One subsystem of blankName (saracardoso/Metabolic_Models), a genome-scale metabolic model of Homo sapiens: 10 reactions and 13 genes.

1. MAR00806, EC 2.4.1.79
   globotriaosylceramide + UDP-N-acetyl-D-galactosamine -> globoside + H+ + UDP  (lysosome)
   Genes: B3GALNT1
   KEGG R05962; MetaNetX MNXR96156 Closed in the default model.

2. MAR00801, EC 2.4.1.228
   LacCer pool + UDP-galactose -> globotriaosylceramide + H+ + UDP  (cytosol)
   Genes: A4GALT
   KEGG R05960; MetaNetX MNXR108202 Closed in the default model.

3. MAR00803, EC 3.2.1.22
   globotriaosylceramide + H2O -> galactose + LacCer pool  (cytosol)
   Genes: GLA
   KEGG R05961; MetaNetX MNXR108300 Closed in the default model.

4. MAR00805, EC 2.4.1.79
   globotriaosylceramide + UDP-N-acetyl-D-galactosamine -> globoside + H+ + UDP  (cytosol)
   Genes: B3GALNT1
   KEGG R05962; MetaNetX MNXR96156 Closed in the default model.

5. MAR00807, EC 3.2.1.52
   globoside + H2O -> globotriaosylceramide + N-acetylgalactosamine  (cytosol)
   Genes: HEXB or HEXD or HEXA
   KEGG R05963; MetaNetX MNXR108717 Closed in the default model.

6. MAR00809, EC 2.4.1.-
   globoside + UDP-galactose -> galactosylgloboside + H+ + UDP  (cytosol)
   Genes: B3GALT5
   KEGG R05964; MetaNetX MNXR96166 Closed in the default model.

7. MAR00812, EC 2.4.99.4
   CMP-N-acetylneuraminate + galactosylgloboside -> CMP + monosialylgalactosylgloboside  (cytosol)
   Genes: ST3GAL1 or ST3GAL4 or ST3GAL2
   KEGG R05967; MetaNetX MNXR109965 Closed in the default model.

8. MAR00814, EC 2.4.99.8
   monosialylgalactosylgloboside + UDP-N-acetyl-D-galactosamine -> H+ + UDP + V3(NeuAc)2-Gb5Cer  (cytosol)
   Genes: ST8SIA1 Closed in the default model.

9. MAR00810, EC 2.4.1.88
   globoside + UDP-N-acetyl-D-galactosamine -> H+ + IV3GalNAca-Gb4Cer + UDP  (cytosol)
   Genes: GBGT1
   KEGG R05965; MetaNetX MNXR108715

10. MAR00811, EC 3.2.1.49
   H2O + IV3GalNAca-Gb4Cer -> globoside + N-acetylgalactosamine  (cytosol)
   Genes: NAGA
   KEGG R05966; MetaNetX MNXR108716

Subsystem: Glycosphingolipid biosynthesis-globo series